Propanoate metabolism in Streptococcus mutans 14D
Subsystem of AGORA2 Streptococcus mutans 14D, a genome-scale metabolic model of Streptococcus mutans 14D, version 2.01. It holds 9 reactions and 16 genes.

- 2-Hydroxybutyrate + NAD+ ⇌ 2-Oxobutanoate + H+ + NADH in the cytosol. 2-Hydroxybutyrate:NAD+ Oxidoreductase (EC 1.1.1.27), encoded by SMU92_RS08995 or I6L88_RS03870.
- 2-Oxobutanoate + CoA → Formate + Propanoyl-CoA in the cytosol. 2-Oxobutanoate formate lyase (EC 2.3.1.54), encoded by SMU92_RS04205 or SMU92_RS03700.
- phosphate + Propanoyl-CoA → CoA + Propanoyl phosphate in the cytosol. Phosphate acetyltransferase (EC 2.3.1.8), encoded by SMU92_RS08665 or WP_002265025.1.
- ADP + Propanoyl phosphate ⇌ ATP + Propionate in the cytosol. Propionate kinase (EC 2.7.2.1), encoded by WP_002277691.1 or SMU92_RS06070 or WP_002265895.1 or SMU92_RS07065.
- (S)-methylmalonyl-CoA(5-) + Pyruvate ⇌ Oxaloacetate + Propanoyl-CoA in the cytosol. S 2 Methyl 3 oxopropanoyl CoA pyruvate carboxyltransferase, encoded by WP_002277671.1 or SMU92_RS06255.
- Malonyl-CoA + Pyruvate ⇌ Acetyl-CoA + Oxaloacetate in the cytosol. Malonyl CoA pyruvate carboxytransferase, encoded by WP_002277671.1 or SMU92_RS06255.
- Acetoacetate + ATP + CoA → Acetoacetyl-CoA + AMP + Diphosphate in the cytosol. Acetoacetyl Coenzyme A:Acetate Coa-Transferase (EC 6.2.1.16), encoded by unknown gene and SMU92_RS00875.
- ATP + H+ + Isobutyrate, 2-Methylpropanoate ⇌ 2-Methylpropanoyl phosphate + ADP in the cytosol. ATP:branched-chain-fatty-acid 1-phosphotransferase, encoded by WP_002264078.1.
- CoA + 3-oxopropanoate + NADP+ ⇌ H+ + Malonyl-CoA + NADPH in the cytosol. 3-Oxopropanoate:NADP+ oxidoreductase (decarboxylating, CoA-acetylating), encoded by SMU92_RS05690 or WP_002264294.1.

Genes: SMU92_RS08995, I6L88_RS03870, SMU92_RS00875, WP_002264078.1, WP_002277671.1, SMU92_RS06255, SMU92_RS05690, WP_002264294.1, SMU92_RS04205, SMU92_RS03700, WP_002277691.1, SMU92_RS06070, WP_002265895.1, SMU92_RS07065, SMU92_RS08665, WP_002265025.1